Inositol phosphate metabolism in Bifidobacterium angulatum DSM 20098
Subsystem of AGORA2 Bifidobacterium angulatum DSM 20098, a genome-scale metabolic model of Bifidobacterium angulatum DSM 20098, version 2.01. It holds 3 reactions and 1 gene.

1. Myo-Inositol 1-Phosphatase, EC 3.1.3.25
   Water + 1D-myo-inositol 1-phosphate(2-) => myo-inositol + hydrogenphosphate  (cytosol)
   Genes: 518635.5.peg.596

2. Myo-Inositol 3-Phosphatase, EC 3.1.3.25
   Water + 1D-myo-inositol 3-phosphate(2-) => myo-inositol + hydrogenphosphate  (cytosol)
   Genes: 518635.5.peg.596

3. Myo-Inositol 4-Phosphatase, EC 3.1.3.25
   Water + 1D-myo-inositol 4-phosphate(2-) => myo-inositol + hydrogenphosphate  (cytosol)
   Genes: 518635.5.peg.596